Propanoate metabolism in Escherichia coli KTE212
Subsystem of AGORA2 Escherichia coli KTE212, a genome-scale metabolic model of Escherichia coli KTE212, version 2.01. It holds 18 reactions and 32 genes.

1. 2-Hydroxybutyrate:NAD+ Oxidoreductase, EC 1.1.1.27
   2-Hydroxybutyrate + NAD+ <=> 2-Oxobutanoate + H+ + NADH  (cytosol)
   Genes: A15Y_RS03500

2. 2-Oxobutanoate formate lyase, EC 2.3.1.54
   2-Oxobutanoate + CoA => Formate + Propanoyl-CoA  (cytosol)
   Genes: (A15Y_RS01650 or A15Y_RS24465 or A15Y_RS05915 or A15Y_RS17435) or A15Y_RS05915

3. Acylyl-CoA reductase
   H+ + NADPH + acryloyl-CoA(4-) <=> NADP+ + Propanoyl-CoA  (cytosol)
   Genes: WP_001544022.1

4. 2-Methylcitrate Synthase, EC 2.3.3.5
   H2O + Oxaloacetate + Propanoyl-CoA => 2-methylcitrate(3-) + CoA + H+  (cytosol)
   Genes: (WP_001285927.1 or A15Y_RS19640) or A15Y_RS01355

5. 2-methylcitrate dehydratase, EC 4.2.1.79
   2-methylcitrate(3-) => (Z)-but-2-ene-1,2,3-tricarboxylate + H2O  (cytosol)
   Genes: A15Y_RS19635 or WP_001275861.1

6. 2-methylisocitrate dehydratase, EC 4.2.1.99
   (Z)-but-2-ene-1,2,3-tricarboxylate + H2O => (2S,3R)-3-hydroxybutane-1,2,3-tricarboxylate  (cytosol)

7. methylisocitrate lyase, EC 4.1.3.30
   (2S,3R)-3-hydroxybutane-1,2,3-tricarboxylate <=> Pyruvate + Succinate  (cytosol)
   Genes: A15Y_RS19645 or WP_000052206.1

8. Malonyl CoA pyruvate carboxytransferase
   Malonyl-CoA + Pyruvate <=> Acetyl-CoA + Oxaloacetate  (cytosol)
   Genes: A15Y_RS00145

9. S 2 Methyl 3 oxopropanoyl CoA pyruvate carboxyltransferase
   (S)-methylmalonyl-CoA(5-) + Pyruvate <=> Oxaloacetate + Propanoyl-CoA  (cytosol)
   Genes: A15Y_RS00145

10. Propanoyl-CoA:acetyl-CoA C-acyltransferase
   choloyl-CoA(4-) + Propanoyl-CoA <=> 3alpha,7alpha,12alpha-trihydroxy-24-oxo-5beta-cholestan-26-oyl-CoA(4-) + CoA  (cytosol)
   Genes: A15Y_RS19595 or WP_001335915.1

11. Phosphate acetyltransferase, EC 2.3.1.8
   phosphate + Propanoyl-CoA => CoA + Propanoyl phosphate  (cytosol)
   Genes: WP_000086722.1 or A15Y_RS09790

12. Propionate kinase, EC 2.7.2.1
   ADP + Propanoyl phosphate <=> ATP + Propionate  (cytosol)
   Genes: (A15Y_RS05910 or WP_000095707.1 or A15Y_RS09795) or A15Y_RS05910 or A15Y_RS05910

13. Acetate Coenzyme A Ligase (ADP-Forming), EC 6.2.1.13
   ATP + CoA + Propionate => ADP + phosphate + Propanoyl-CoA  (cytosol)
   Genes: (A15Y_RS19630 or WP_001543529.1) and (WP_000078239.1 or A15Y_RS01070)

14. Acetyl Coenzyme A Synthase (Propionate), EC 6.2.1.17
   ATP + CoA + Propionate => AMP + Propanoyl-CoA + Diphosphate  (cytosol)
   Genes: WP_001543529.1 or A15Y_RS19630

15. 3-Hydroxypropionate Dehydrogenase, EC 1.1.1.59
   3-hydroxypropionate + NAD+ <=> H+ + 3-oxopropanoate + NADH  (cytosol)
   Genes: A15Y_RS13905

16. 3-Oxopropanoate:NADP+ oxidoreductase (decarboxylating, CoA-acetylating)
   CoA + 3-oxopropanoate + NADP+ <=> H+ + Malonyl-CoA + NADPH  (cytosol)
   Genes: A15Y_RS04380 or WP_000799956.1

17. Acetoacetyl Coenzyme A:Acetate Coa-Transferase, EC 6.2.1.16
   Acetoacetate + ATP + CoA => Acetoacetyl-CoA + AMP + Diphosphate  (cytosol)
   Genes: unknown gene and (WP_001295492.1 or A15Y_RS12450)

18. Methylmalonyl-CoA mutase, EC 5.4.99.2
   Succinyl-CoA <=> (R)-methylmalonyl-CoA(5-)  (cytosol)
   Genes: WP_000073223.1 or A15Y_RS06935

Genes: A15Y_RS03500, A15Y_RS13905, WP_001295492.1, A15Y_RS12450, A15Y_RS19630, WP_001543529.1, WP_000078239.1, A15Y_RS01070, WP_001544022.1, A15Y_RS00145, A15Y_RS19635, WP_001275861.1, A15Y_RS19645, WP_000052206.1, WP_001285927.1, A15Y_RS19640, A15Y_RS01355, WP_000073223.1, A15Y_RS06935, A15Y_RS04380, WP_000799956.1, A15Y_RS01650, A15Y_RS24465, A15Y_RS05915, A15Y_RS17435, A15Y_RS05910, WP_000095707.1, A15Y_RS09795, A15Y_RS19595, WP_001335915.1, WP_000086722.1, A15Y_RS09790